Murein Biosynthesis in an organism or community that the file does not name
Subsystem of SRR9275469.asm1 (Gibbons-Lab/2021_microbiome_course_data), a genome-scale metabolic model of an organism or community that the file does not name. It holds 13 reactions and 6 genes.
The model file names no subsystems; reactions are grouped by the subsystem or pathway that their identifiers have in BiGG, VMH, KEGG or MetaCyc, so a group may be only a fragment of its pathway.

1. N-Acetylneuraminate pyruvate-lyase, EC 2.5.1.56
   N-Acetyl-D-mannosamine + H2O + Phosphoenolpyruvate <=> N-Acetylneuraminate + Phosphate  (cytosol)
   Genes: k141_52_13

2. Murein D,D-carboxypeptidase (murein5p3p) (periplasm), EC 3.4.16.4
   H2O + Two linked disacharide pentapeptide and tripeptide murein units (uncrosslinked, middle of chain) => D-Alanine + Two linked disacharide tetrapeptide and tripeptide murein units (uncrosslinked, middle of chain)  (periplasm)
   Genes: k141_33_52

3. Murein L,D-carboxypeptidase (murein4p3p) (periplasm), EC 3.4.17.13
   H2O + Two linked disacharide tetrapeptide and tripeptide murein units (uncrosslinked, middle of chain) => D-Alanine + Two linked disacharide tripeptide murein units (uncrosslinked, middle of chain)  (periplasm)

4. Murein polymerizing transglycosylase
   2 Undecaprenyl-diphospho-N-acetylmuramoyl-(N-acetylglucosamine)-L-ala-D-glu-meso-2,6-diaminopimeloyl-D-ala-D-ala [cytosol] => 2 H+ [cytosol] + Two linked disacharide pentapeptide murein units (uncrosslinked, middle of chain) [periplasm] + 2 Undecaprenyl diphosphate [cytosol]
   Genes: k141_122_34 or k141_33_133 or k141_75_10 or (k141_122_34 and k141_33_133) or (k141_33_133 and k141_75_10)

5. Murein crosslinking transpeptidase 1A:(A2pm->D-ala) (periplasm)
   Two linked disacharide pentapeptide murein units (uncrosslinked, middle of chain) => D-Alanine + Two disacharide linked murein units, pentapeptide crosslinked tetrapeptide (A2pm->D-ala) (middle of chain)  (periplasm)
   Genes: k141_122_34 or k141_75_10 or k141_78_3 or (k141_122_34 and k141_78_3) or (k141_75_10 and k141_78_3)

6. Murein D,D-carboxypeptidase (murein5px4p) (periplasm), EC 3.4.16.4
   H2O + Two disacharide linked murein units, pentapeptide crosslinked tetrapeptide (A2pm->D-ala) (middle of chain) => D-Alanine + Two disacharide linked murein units, tetrapeptide corsslinked tetrapeptide (A2pm->D-ala) (middle of chain)  (periplasm)
   Genes: k141_33_52

7. Murein crosslinking transpeptidase 1B:(A2pm->A2pm) (periplasm)
   Two linked disacharide pentapeptide murein units (uncrosslinked, middle of chain) => D-Alanyl-D-alanine + Two disacharide linked murein units, pentapeptide corsslinked tripeptide (A2pm->A2pm) (middle of chain)  (periplasm)
   Genes: k141_122_34 or k141_75_10 or k141_78_3

8. Murein D,D-carboxypeptidase (murein5p5p) (periplasm), EC 3.4.16.4
   H2O + Two linked disacharide pentapeptide murein units (uncrosslinked, middle of chain) => D-Alanine + Two linked disacharide pentapeptide and tetrapeptide murein units (uncrosslinked, middle of chain)  (periplasm)
   Genes: k141_33_52

9. Murein D,D-carboxypeptidase (murein5p4p) (periplasm), EC 3.4.16.4
   H2O + Two linked disacharide pentapeptide and tetrapeptide murein units (uncrosslinked, middle of chain) => D-Alanine + Two linked disacharide tetrapeptide murein units (uncrosslinked, middle of chain)  (periplasm)
   Genes: k141_33_52

10. Murein L,D-carboxypeptidase (murein4p4p) (periplasm), EC 3.4.17.13
   H2O + Two linked disacharide tetrapeptide murein units (uncrosslinked, middle of chain) => D-Alanine + Two linked disacharide tetrapeptide and tripeptide murein units (uncrosslinked, middle of chain)  (periplasm)

11. Murein polymerizing transglycosylase 2 (three linked units)
   Two linked disacharide pentapeptide murein units (uncrosslinked, middle of chain) [periplasm] + Undecaprenyl-diphospho-N-acetylmuramoyl-(N-acetylglucosamine)-L-ala-D-glu-meso-2,6-diaminopimeloyl-D-ala-D-ala [cytosol] => H+ [cytosol] + Three linked disacharide pentapeptide murein units (uncrosslinked, middle of chain) [periplasm] + Undecaprenyl diphosphate [cytosol]
   Genes: k141_122_34 or k141_33_133 or k141_75_10 or (k141_122_34 and k141_33_133) or (k141_33_133 and k141_75_10)

12. Murein crosslinking transpeptidase 1A:(A2pm->D-ala) (periplasm)
   Three linked disacharide pentapeptide murein units (uncrosslinked, middle of chain) => 2 D-Alanine + Three disacharide linked murein units (pentapeptide crosslinked tetrapeptide (A2pm->D-ala) tetrapeptide corsslinked tetrapeptide (A2pm->D-ala)) (middle of chain)  (periplasm)
   Genes: k141_122_34 or k141_75_10 or k141_78_3 or (k141_122_34 and k141_78_3) or (k141_75_10 and k141_78_3)

13. Murein D,D-carboxypeptidase (murein5px4px4p) (periplasm), EC 3.4.16.4
   H2O + Three disacharide linked murein units (pentapeptide crosslinked tetrapeptide (A2pm->D-ala) tetrapeptide corsslinked tetrapeptide (A2pm->D-ala)) (middle of chain) => D-Alanine + Three disacharide linked murein units (tetrapeptide crosslinked tetrapeptide (A2pm->D-ala) & tetrapeptide corsslinked tetrapeptide (A2pm->D-ala)) (middle of chain)  (periplasm)
   Genes: k141_33_52